Bacterial secretion system - Lactococcus lactis subsp. cremoris A76
KEGG pathway llr03070
Organism: Lactococcus lactis subsp. cremoris A76 (Prokaryotes > Bacteria > Bacilli > Lactococcus)
Projected from a reference pathway through KEGG orthologs, so not all of it need apply to this organism.
Class: Environmental Information Processing > Membrane transport

## Genes
  llh_0730: Protein export cytoplasm protein SecA ATPase RNA helicase [K03070; EC 7.4.2.8]
  llh_12230: Preprotein translocase subunit SecE [K03073]
  llh_7920: Preprotein translocase subunit SecG [K03075]
  llh_12095: Preprotein translocase secY subunit [K03076]
  llh_4415: Signal recognition particle, subunit Ffh SRP54 [K03106; EC 3.6.5.4]
  llh_8700: Signal recognition particle receptor protein FtsY (alpha subunit) [K03110]
  llh_12380: Preprotein translocase subunit YajC [K03210]
  llh_0830: Inner membrane protein translocase component YidC [K03217]
  llh_10170: Inner membrane protein translocase component YidC, OxaA protein [K03217]
